Quorum sensing - Chelativorans sp. BNC1
KEGG pathway mes02024
Organism: Chelativorans sp. BNC1 (Prokaryotes > Bacteria > Alphaproteobacteria > Chelativorans)
Genes are placed on KEGG's reference pathway by orthology. The organism may not use every step.
Class: Cellular Processes > Cellular community - prokaryotes

Interactions and regulation (reference wiring, genes placed by orthology):
  Meso_2312 [bjaI] is linked to Meso_2311 [bjaR1] via N-(4-Coumaroyl)-L-homoserine lactone.
  Meso_2311 [bjaR1] induces expression of Meso_2312 [bjaI].

Genes:
  Meso_1613: RNA-binding protein Hfq [K03666]
  Meso_1462: 3-deoxy-D-arabinoheptulosonate-7-phosphate synthase [K01626; EC 2.5.1.54]
  Meso_1499: phenazine biosynthesis protein PhzF family [K06998; EC 5.3.3.17]
  Meso_2312: autoinducer synthesis protein [K18096; EC 2.3.1.228, 2.3.1.229, 2.3.1.-]
  Meso_2311: transcriptional regulator, LuxR family [K18098]
  Meso_0509: type II secretion system protein E [K20527; EC 7.4.2.8]
  Meso_2324: type II secretion system protein E [K20527; EC 7.4.2.8]
  Meso_3851: type II secretion system protein E [K20527; EC 7.4.2.8]
  Meso_0508: Conjugal transfer protein TrbC [K20528]
  Meso_2323: Conjugal transfer protein TrbC [K20528]
  Meso_3852: Conjugal transfer protein TrbC [K20528]
  Meso_0507: conjugal transfer protein trbB [K20529]
  Meso_2322: conjugal transfer protein trbB [K20529]
  Meso_3853: conjugal transfer protein [K20529]
  Meso_0506: ATPase [K20530; EC 7.4.2.8]
  Meso_2321: ATPase [K20530; EC 7.4.2.8]
  Meso_3854: ATPase [K20530; EC 7.4.2.8]
  Meso_0505: conjugal transfer protein trbJ [K20266]
  Meso_2320: conjugal transfer protein trbJ [K20266]
  Meso_3855: conjugal transfer protein trbJ [K20266]
  Meso_0503: TrbL/VirB6 plasmid conjugal transfer protein [K07344]
  Meso_2318: TrbL/VirB6 plasmid conjugal transfer protein [K07344]
  Meso_3857: TrbL/VirB6 plasmid conjugal transfer protein [K07344]
  Meso_0502: Conjugal transfer protein [K20531]
  Meso_2317: Conjugal transfer protein [K20531]
  Meso_3858: Conjugal transfer protein [K20531]
  Meso_0501: Conjugal transfer protein TrbG/VirB9/CagX [K20532]
  Meso_2316: Conjugal transfer protein TrbG/VirB9/CagX [K20532]
  Meso_3859: Conjugal transfer protein TrbG/VirB9/CagX [K20532]
  Meso_0500: conjugation TrbI-like protein [K20533]
  Meso_2315: conjugation TrbI-like protein [K20533]
  Meso_3860: conjugation TrbI-like protein [K20533]
  Meso_1865: extracellular solute-binding protein, family 1 [K02055]
  Meso_1936: putative spermidine/putrescine transport system substrate-binding protein [K02055]
  Meso_2372: Twin-arginine translocation pathway signal [K02055]
  Meso_3744: Twin-arginine translocation pathway signal [K02055]
  Meso_1862: binding-protein-dependent transport systems inner membrane component [K02053]
  Meso_1937: binding-protein-dependent transport systems inner membrane component [K02053]
  Meso_2370: binding-protein-dependent transport systems inner membrane component [K02053]
  Meso_3746: binding-protein-dependent transport systems inner membrane component [K02053]
  Meso_1863: binding-protein-dependent transport systems inner membrane component [K02054]
  Meso_2371: binding-protein-dependent transport systems inner membrane component [K02054]
  Meso_3745: binding-protein-dependent transport systems inner membrane component [K02054]
  Meso_0826: ABC transporter related protein [K02052]
  Meso_1864: ABC transporter related protein [K02052]
  Meso_1935: spermidine/putrescine ABC transporter ATPase subunit [K02052]
  Meso_2369: spermidine/putrescine ABC transporter ATPase subunit [K02052]
  Meso_3743: spermidine/putrescine ABC transporter ATPase subunit [K02052]
  Meso_0479: amino acid/amide ABC transporter substrate-binding protein, HAAT family [K01999]
  Meso_1288: amino acid/amide ABC transporter substrate-binding protein, HAAT family [K01999]
  Meso_2499: amino acid/amide ABC transporter substrate-binding protein, HAAT family [K01999]
  Meso_3328: amino acid/amide ABC transporter substrate-binding protein, HAAT family [K01999]
  Meso_4482: amino acid/amide ABC transporter substrate-binding protein, HAAT family [K01999]
  Meso_0478: amino acid/amide ABC transporter membrane protein 1, HAAT family [K01997]
  Meso_2498: amino acid/amide ABC transporter membrane protein 1, HAAT family [K01997]
  Meso_3323: amino acid/amide ABC transporter membrane protein 1, HAAT family [K01997]
  Meso_4481: amino acid/amide ABC transporter membrane protein 1, HAAT family [K01997]
  Meso_0477: amino acid/amide ABC transporter membrane protein 2, HAAT family [K01998]
  Meso_3324: amino acid/amide ABC transporter membrane protein 2, HAAT family [K01998]
  Meso_4480: amino acid/amide ABC transporter membrane protein 2, HAAT family [K01998]
  Meso_0476: amino acid/amide ABC transporter ATP-binding protein 1, HAAT family [K01995]
  Meso_2496: amino acid/amide ABC transporter ATP-binding protein 1, HAAT family [K01995]
  Meso_3325: amino acid/amide ABC transporter ATP-binding protein 1, HAAT family [K01995]
  Meso_4479: amino acid/amide ABC transporter ATP-binding protein 1, HAAT family [K01995]
  Meso_0475: amino acid/amide ABC transporter ATP-binding protein 2, HAAT family [K01996]
  Meso_2495: amino acid/amide ABC transporter ATP-binding protein 2, HAAT family [K01996]
  Meso_3326: general L-amino acid ABC transporter ATP-binding protein [K01996]
  Meso_4478: amino acid/amide ABC transporter ATP-binding protein 2, HAAT family [K01996]
  Meso_0069: AMP-dependent synthetase and ligase [K01897; EC 6.2.1.3]
  Meso_4003: putative ferric uptake regulator, Fur family [K09823]
  Meso_1136: 5-amino-6-(5-phosphoribosylamino)uracil reductase [K11752; EC 3.5.4.26, 1.1.1.193]
  Meso_0038: extracellular solute-binding protein, family 5 [K15580]
  Meso_0037: binding-protein-dependent transport systems inner membrane component [K15581]
  Meso_0036: binding-protein-dependent transport systems inner membrane component [K15582]
  Meso_0035: ABC transporter related protein [K10823, K15583]
  Meso_0074: Twin-arginine translocation pathway signal [K02035]
  Meso_0403: Twin-arginine translocation pathway signal [K02035]
  Meso_0459: extracellular solute-binding protein, family 5 [K02035]
  Meso_0563: extracellular solute-binding protein, family 5 [K02035]
  Meso_1001: Twin-arginine translocation pathway signal [K02035]
  Meso_1313: extracellular solute-binding protein, family 5 [K02035]
  Meso_1506: extracellular solute-binding protein, family 5 [K02035]
  Meso_1699: extracellular solute-binding protein, family 5 [K02035]
  Meso_1855: Twin-arginine translocation pathway signal [K02035]
  Meso_1949: extracellular solute-binding protein, family 5 [K02035]
  Meso_1950: extracellular solute-binding protein, family 5 [K02035]
  Meso_2062: Twin-arginine translocation pathway signal [K02035]
  Meso_2375: Twin-arginine translocation pathway signal [K02035]
  Meso_2408: extracellular solute-binding protein, family 5 [K02035]
  Meso_2622: extracellular solute-binding protein, family 5 [K02035]
  Meso_2633: Twin-arginine translocation pathway signal [K02035]
  Meso_2648: extracellular solute-binding protein, family 5 [K02035]
  Meso_3131: extracellular solute-binding protein, family 5 [K02035]
  Meso_3635: extracellular solute-binding protein, family 5 [K02035]
  Meso_3643: Twin-arginine translocation pathway signal [K02035]
  Meso_3730: extracellular solute-binding protein, family 5 [K02035]
  Meso_3737: extracellular solute-binding protein, family 5 [K02035]
  Meso_4444: extracellular solute-binding protein, family 5 [K02035]
  Meso_4483: Twin-arginine translocation pathway signal [K02035]
  Meso_0075: binding-protein-dependent transport systems inner membrane component [K02033]
  Meso_0402: binding-protein-dependent transport systems inner membrane component [K02033]
  Meso_0460: binding-protein-dependent transport systems inner membrane component [K02033]
  Meso_0562: binding-protein-dependent transport systems inner membrane component [K02033]
  Meso_0998: binding-protein-dependent transport systems inner membrane component [K02033]
  Meso_1312: binding-protein-dependent transport systems inner membrane component [K02033]
  Meso_1505: binding-protein-dependent transport systems inner membrane component [K02033]
  Meso_1856: binding-protein-dependent transport systems inner membrane component [K02033]
  Meso_1951: binding-protein-dependent transport systems inner membrane component [K02033]
  Meso_2061: binding-protein-dependent transport systems inner membrane component [K02033]
  Meso_2382: binding-protein-dependent transport systems inner membrane component [K02033]
  Meso_2407: binding-protein-dependent transport systems inner membrane component [K02033]
  Meso_2626: binding-protein-dependent transport systems inner membrane component [K02033]
  Meso_2637: binding-protein-dependent transport systems inner membrane component [K02033]
  Meso_2649: binding-protein-dependent transport systems inner membrane component [K02033]
  Meso_3132: binding-protein-dependent transport systems inner membrane component [K02033]
  Meso_3634: binding-protein-dependent transport systems inner membrane component [K02033]
  Meso_3642: binding-protein-dependent transport systems inner membrane component [K02033]
  Meso_3728: binding-protein-dependent transport systems inner membrane component [K02033]
  Meso_3740: binding-protein-dependent transport systems inner membrane component [K02033]
  Meso_4445: binding-protein-dependent transport systems inner membrane component [K02033]
  Meso_4486: binding-protein-dependent transport systems inner membrane component [K02033]
  Meso_0076: oligopeptide/dipeptide ABC transporter, ATPase subunit [K02031]
  Meso_0401: binding-protein-dependent transport systems inner membrane component [K02034]
  Meso_0461: binding-protein-dependent transport systems inner membrane component [K02034]
  Meso_0561: binding-protein-dependent transport systems inner membrane component [K02034]
  Meso_0997: binding-protein-dependent transport systems inner membrane component [K02034]
  Meso_1311: binding-protein-dependent transport systems inner membrane component [K02034]
  Meso_1504: binding-protein-dependent transport systems inner membrane component [K02034]
  Meso_1857: binding-protein-dependent transport systems inner membrane component [K02034]
  Meso_1952: binding-protein-dependent transport systems inner membrane component [K02034]
  Meso_2060: binding-protein-dependent transport systems inner membrane component [K02034]
  Meso_2383: binding-protein-dependent transport systems inner membrane component [K02034]
  Meso_2406: binding-protein-dependent transport systems inner membrane component [K02034]
  Meso_2625: binding-protein-dependent transport systems inner membrane component [K02034]
  Meso_2636: binding-protein-dependent transport systems inner membrane component [K02034]
  Meso_2650: binding-protein-dependent transport systems inner membrane component [K02034]
  Meso_3133: binding-protein-dependent transport systems inner membrane component [K02034]
  Meso_3633: binding-protein-dependent transport systems inner membrane component [K02034]
  Meso_3641: binding-protein-dependent transport systems inner membrane component [K02034]
  Meso_3729: binding-protein-dependent transport systems inner membrane component [K02034]
  Meso_3739: binding-protein-dependent transport systems inner membrane component [K02034]
  Meso_4446: binding-protein-dependent transport systems inner membrane component [K02034]
  Meso_4487: binding-protein-dependent transport systems inner membrane component [K02034]
  Meso_0462: ABC transporter related protein [K02031]
  Meso_0560: ABC transporter related protein [K02031]
  Meso_1000: oligopeptide/dipeptide ABC transporter, ATPase subunit [K02031]
  Meso_1310: ABC transporter related protein [K02031]
  Meso_1510: ABC transporter related protein [K02031]
  Meso_1832: ABC transporter related protein [K02031]
  Meso_1858: oligopeptide/dipeptide ABC transporter, ATPase subunit [K02031]
  Meso_1953: oligopeptide/dipeptide ABC transporter, ATPase subunit [K02031]
  Meso_2059: oligopeptide/dipeptide ABC transporter, ATPase subunit [K02031]
  Meso_2384: oligopeptide/dipeptide ABC transporter, ATPase subunit [K02031]
  Meso_2402: ABC transporter related protein [K02031]
  Meso_2651: ABC transporter related protein [K02031]
  Meso_3135: oligopeptide/dipeptide ABC transporter, ATPase subunit [K02031]
  Meso_3632: oligopeptide/dipeptide ABC transporter, ATPase subunit [K02031]
  Meso_3646: ABC transporter related protein [K02031]
  Meso_3727: oligopeptide/dipeptide ABC transporter, ATPase subunit [K02031]
  Meso_3738: oligopeptide/dipeptide ABC transporter, ATPase subunit [K02031]
  Meso_4447: ABC transporter related protein [K02031]
  Meso_4488: oligopeptide/dipeptide ABC transporter, ATPase subunit [K02031]
  Meso_0077: oligopeptide/dipeptide ABC transporter, ATPase subunit [K02032]
  Meso_0463: ABC transporter related protein [K02032]
  Meso_0999: oligopeptide/dipeptide ABC transporter, ATPase subunit [K02032]
  Meso_1859: oligopeptide/dipeptide ABC transporter, ATPase subunit [K02032]
  Meso_1954: ABC transporter related protein [K02032]
  Meso_2623: oligopeptide/dipeptide ABC transporter, ATPase subunit [K02032]
  Meso_3136: oligopeptide/dipeptide ABC transporter, ATPase subunit [K02032]
  Meso_4489: oligopeptide/dipeptide ABC transporter, ATPase subunit [K02032]
  Meso_0376: protein translocase subunit yidC [K03217]
  Meso_1796: protein translocase subunit secD [K12257]
  Meso_1825: protein translocase subunit secE/sec61 gamma [K03073]
  Meso_1635: protein translocase subunit secG [K03075]
  Meso_1658: protein translocase subunit secY/sec61 alpha [K03076]
  Meso_1797: protein translocase subunit yajC [K03210]
  Meso_3014: protein translocase subunit secA [K03070; EC 7.4.2.8]
  Meso_3389: signal recognition particle-docking protein FtsY [K03110]
  Meso_3483: protein translocase subunit secB [K03071]
  Meso_3341: signal recognition particle subunit FFH/SRP54 (srp54) [K03106; EC 3.6.5.4]
